Sphingolipid metabolism in Arabidopsis thaliana
Subsystem of Model Exported from COBRA Toolbox (LucianaMartins26/DielModels), a genome-scale metabolic model of Arabidopsis thaliana. It holds 9 reactions and 78 genes.

1. serine C-palmitoyltransferase, putative (R01281_c_Day), EC 2.3.1.50
   L-Serine_c Day + Palmitoyl-CoA Day => 3-Dehydrosphinganine Day + CO2_c Day + CoA_c Day  (unknownCompartment3 Day)
   Genes: SPT1 [AT3G48780] or AT3G48790 or LCB2 [AT5G23670]

2. Sphinganine:NADP+ 3-oxidoreductase (R02978_c_Day), EC 1.1.1.102
   3-Dehydrosphinganine Day + H+_c Day + NADPH Day => NADP+ Day + Sphinganine Day  (unknownCompartment3 Day)

3. putative ceramide kinase (R01495_c_Day), EC 2.7.1.138
   ADP_c Day + Ceramide 1-phosphate Day => ATP_c Day + N-Acylsphingosine Day  (unknownCompartment3 Day)

4. pyridoxal-dependent decarboxylase family protein (R02464_c_Day), EC 4.1.2.27
   Sphinganine 1-phosphate Day => Ethanolamine phosphate Day + Hexadecanal Day  (unknownCompartment3 Day)
   Genes: DPL1 [AT1G27980]

5. pyridoxal-dependent decarboxylase family protein (R06516_c_Day), EC 4.1.2.27
   Sphingosine 1-phosphate Day => Ethanolamine phosphate Day + Hexadecanal Day  (unknownCompartment3 Day)
   Genes: DPL1 [AT1G27980]

6. fatty acid desaturase family protein (R06519_c_Day), EC 1.14.-.-
   Dihydroceramide Day + Oxygen_c Day + Reduced acceptor Day => Acceptor Day + 2 H2O_c Day + N-Acylsphingosine Day  (unknownCompartment3 Day)
   Genes: CYP78A8 [AT1G01190] or CYP86A4 [AT1G01600] or CYP77B1 [AT1G11600] or CYP71A18 [AT1G11610] or CYP71B28 [AT1G13090] or CYP71B29 [AT1G13100] or CYP78A5 [AT1G13710] or CYP71A12 [AT2G30750] or CYP71A13 [AT2G30770] or LYC [AT3G10230] or CYP90D1 [AT3G13730] or CYP71B16 [AT3G26150] or CYP71B17 [AT3G26160] or CYP71B19 [AT3G26170] or CYP71B21 [AT3G26190] or CYP71B22 [AT3G26200] or CYP71B23 [AT3G26210] or CYP71B3 [AT3G26220] or CYP71B24 [AT3G26230] or CYP71B25 [AT3G26270] or CYP71B4 [AT3G26280] or CYP71B26 [AT3G26290] or CYP71B34 [AT3G26300] or CYP71B35 [AT3G26310] or CYP71B36 [AT3G26320] or PAD3 [AT3G26830] or BR6OX2 [AT3G30180] or CYP71B38 [AT3G44250] or BT2 [AT3G48360] or CYP76G1 [AT3G52970] or CYP71B5 [AT3G53280] or CYP71B30P [AT3G53290] or CYP71B31 [AT3G53300] or CYP94D2 [AT3G56630] or DES-1-LIKE [AT4G04930] or CYP71A19 [AT4G13290] or CYP71A20 [AT4G13310] or CYP705A2 [AT4G15350] or CYP705A3 [AT4G15360] or CYP82C4 [AT4G31940] or FAH1 [AT4G36220] or ROT3 [AT4G36380] or CYP81H1 [AT4G37310] or CYP81D5 [AT4G37320] or CYP81D4 [AT4G37330] or CYP81D3 [AT4G37340] or CYP81D2 [AT4G37360] or CYP81D8 [AT4G37370] or CYP81F3 [AT4G37400] or CYP81F4 [AT4G37410] or CYP91A2 [AT4G37430] or CYP84A4 [AT5G04330] or CYP77A9 [AT5G04630] or CYP77A4 [AT5G04660] or CPD [AT5G05690] or CYP78A7 [AT5G09970] or CYP86B1 [AT5G23190] or CYP71A15 [AT5G24950] or CYP71A14 [AT5G24960] or CYP71B11 [AT5G25120] or CYP71B12 [AT5G25130] or CYP71B13 [AT5G25140] or CYP71B14 [AT5G25180] or CYP81D1 [AT5G36220] or BR6OX1 [AT5G38970] or CYP71A16 [AT5G42590] or CYP96A4 [AT5G52320] or LUT2 [AT5G57030] or CYP81F2 [AT5G57220] or CYP71B10 [AT5G57260] or CYP86A1 [AT5G58860]

7. glycosyl hydrolase family 35 protein (R03355_c_Day), EC 3.2.1.23
   H2O_c Day + beta-D-Galactosyl-1,4-beta-D-glucosylceramide Day => Glucosylceramide Day + beta-D-Galactose Day  (unknownCompartment3 Day)
   Genes: BGAL2 [AT3G52840] or AT3G54440

8. alpha-galactosidase, putative / melibiase, putative / alpha-D-galactoside galactohydrolase, putative (R04019_c_Day), EC 3.2.1.22
   Digalactosylceramide Day + H2O_c Day => Galactose Day + Galactosylceramide Day  (unknownCompartment3 Day)
   Genes: AT3G56310

9. alkaline phytoceramidase family / aPHC family (R06518_c_Day), EC 3.5.1.23
   Dihydroceramide Day + H2O_c Day => Fatty acid Day + Sphinganine Day  (unknownCompartment3 Day)